Pyruvate metabolism in Saccharomyces cerevisiae S288C
Subsystem of Results_151015_negative_control_0.25_iMM904_NADcorrected_1127_FTHFLm_YPD_g_m_n_c (tlawrence3/Tasmanian-Devil), a genome-scale metabolic model of Saccharomyces cerevisiae S288C. It holds 10 reactions and 12 genes.
The model file names no subsystems; reactions are grouped by the subsystem or pathway that their identifiers have in BiGG, VMH, KEGG or MetaCyc, so a group may be only a fragment of its pathway.

- Acetate + Coenzyme_A → Acetyl_CoA in the cytosol. Acetyl-CoA synthetase (EC 6.2.1.1), encoded by ACS2.
- 2_Oxoglutarate + L_Alanine ⇌ L_Glutamate + Pyruvate in the mitochondrion. L alanine transaminase  mitochondrial (EC 2.6.1.2), encoded by ALT1.
- Acetaldehyde → Ethanol in the mitochondrion. Alcohol dehydrogenase  reverse rxn  acetaldehyde   ethanol   mitochondrial (EC 1.1.1.1, 1.1.1.71), encoded by ADH3.
- Ethanol ⇌ Acetaldehyde in the cytosol. Alcohol dehydrogenase (ethanol) (EC 1.1.1.1, 1.1.1.71), encoded by SFA1.
- Acetaldehyde + Pyruvate → R Acetoin + CO2 in the cytosol. Pyruvate decarboxylase  acetoin forming, encoded by PDC1 or PDC6 or PDC5.
- L_Lactate → Pyruvate in the cytosol. L Lactate dehydrogenase  cytosolicmitochondrial, encoded by (CYB2 and CYC7) or (CYB2 and CYC1).
- Pyruvate → Acetaldehyde + CO2 in the cytosol. Pyruvate decarboxylase (EC 4.1.1.1), encoded by PDC6 or PDC5 or PDC1.
- L_Malate → CO2 + Pyruvate in the mitochondrion. Malic enzyme  NAD   mitochondrial (EC 1.1.1.38, 1.1.1.39), encoded by MAE1.
- Acetate + Coenzyme_A → Acetyl_CoA in the mitochondrion. Acetyl CoA synthetase (EC 6.2.1.1), encoded by ACS1.
- Acetyl_CoA + 2_Oxoglutarate → Coenzyme_A + 2 Hydroxybutane 1 2 4 tricarboxylate in the mitochondrion. Homocitrate synthase, no gene assigned.

Genes: ACS2, ACS1, ALT1, ADH3, SFA1, CYB2, CYC7, CYC1, MAE1, PDC6, PDC5, PDC1